glycolysis IV in an organism or community that the file does not name
Subsystem of Core_model_1_0_0_alpha (Subasree514/Flux_Simulations), a genome-scale metabolic model of an organism or community that the file does not name. It holds 12 reactions.

1. 2.7.1.90-RXN:Diphosphate--fructose-6-phosphate 1-phosphotransferase (2_PERIOD_7_PERIOD_1_PERIOD_90_RXN_c)
   FRUCTOSE-6P + PPi ⇌ FRUCTOSE-16-DIPHOSPHATE + H+ + Pi  (cytoplasm)

2. F16ALDOLASE-RXN:Fructose-bisphosphate aldolase (F16ALDOLASE_RXN_c), EC 4.1.2.13
   FRUCTOSE-16-DIPHOSPHATE ⇌ DIHYDROXY-ACETONE-PHOSPHATE + Glyceraldehyde3-phosphate  (cytoplasm)

3. TRIOSEPISOMERIZATION-RXN:Triosephosphate isomerase (TRIOSEPISOMERIZATION_RXN_c), EC 5.3.1.1
   Glyceraldehyde3-phosphate ⇌ DIHYDROXY-ACETONE-PHOSPHATE  (cytoplasm)

4. 1.2.1.9-RXN:Glyceraldehyde-3-phosphate dehydrogenase (NADP+) (1_PERIOD_2_PERIOD_1_PERIOD_9_RXN_c)
   Glyceraldehyde3-phosphate + NADP + H2O → 3-Phosphoglycerate + NADPH + 2 H+  (cytoplasm)

5. PHOSGLYPHOS-RXN:Phosphoglycerate kinase (PHOSGLYPHOS_RXN_c), EC 2.7.2.3
   ATP + 3-Phosphoglycerate ⇌ ADP + 1,3-Bisphospho-D-glycerate  (cytoplasm)

6. GAPOXNPHOSPHN-RXN:Glyceraldehyde 3-phosphate dehydrogenase (phosphorylating) (GAPOXNPHOSPHN_RXN_c), EC 1.2.1.12
   Glyceraldehyde3-phosphate + NAD + Pi ⇌ 1,3-Bisphospho-D-glycerate + NADH + H+  (cytoplasm)

7. 6PFRUCTPHOS-RXN:NIL (6PFRUCTPHOS_RXN_c), EC 2.7.1.11
   ATP + FRUCTOSE-6P → ADP + FRUCTOSE-16-DIPHOSPHATE + H+  (cytoplasm)

8. 6PFRUCTPHOS-RXN:NIL (6PFRUCTPHOS_RXN_p), EC 2.7.1.11
   ATP + FRUCTOSE-6P → ADP + FRUCTOSE-16-DIPHOSPHATE + H+  (plastid)

9. F16ALDOLASE-RXN:Fructose-bisphosphate aldolase (F16ALDOLASE_RXN_p), EC 4.1.2.13
   FRUCTOSE-16-DIPHOSPHATE ⇌ DIHYDROXY-ACETONE-PHOSPHATE + Glyceraldehyde3-phosphate  (plastid)

10. TRIOSEPISOMERIZATION-RXN:Triosephosphate isomerase (TRIOSEPISOMERIZATION_RXN_p), EC 5.3.1.1
   Glyceraldehyde3-phosphate ⇌ DIHYDROXY-ACETONE-PHOSPHATE  (plastid)

11. GAPOXNPHOSPHN-RXN:Glyceraldehyde 3-phosphate dehydrogenase (phosphorylating) (GAPOXNPHOSPHN_RXN_p), EC 1.2.1.12
   Glyceraldehyde3-phosphate + NAD + Pi ⇌ 1,3-Bisphospho-D-glycerate + NADH + H+  (plastid)

12. PHOSGLYPHOS-RXN:Phosphoglycerate kinase (PHOSGLYPHOS_RXN_p), EC 2.7.2.3
   ATP + 3-Phosphoglycerate ⇌ ADP + 1,3-Bisphospho-D-glycerate  (plastid)